Cardiolipin Biosynthesis CL(14:1(11Z)/16:1(11Z)/16:1(9Z)/24:1(9Z)) (SMP0009235, PW010093)

Organism: Saccharomyces cerevisiae
Category: Metabolic

Description:
The biosynthesis of cardiolipin (CL) begins in the endoplasmic reticulum. Glycerone phosphate interacts with an NADPH resulting in the release of NADP and glycerol 3-phosphate. Glycerol 3-phosphate reacts with glycerol-3-phosphate O-acyltransferase resulting in the release of 1-acyl-sn-glycerol 3-phosphate (lysophosphatidic acid or LysoPA). The resulting compound reacts with an acyl-CoA via lysophosphatidate acyltransferase, resulting in the release of a phosphatidic acid (PA or 1,2-diacyl-sn-glycerol 3-phosphate). Phosphatidic acid is transported to the mitochondrial outer membrane. Once in, it gets transported into the mitochondrial inner membrane. The phosphatidic acid reacts with cytidine triphosphate through a phosphatidate cytidyltransferase resulting in the release of a CDP-diacylglycerol (CDP-DG). The resulting compound reacts with a glycerol 3-phosphate through a CDP-diacylglycerol-glycerol-3-phosphate 3-phosphatidyltransferase resulting in the release of cytidine monophosphate and phosphatidylglycerophosphate (PGP). PGP reacts with phosphatidylglycerophosphatase GEP4 resulting in the release of phosphatidylglycerol (PG). PG reacts with a CDP-DG through a cardiolipin synthase resulting in the release of CL and cytidine monophosphate. Cardiolipin remodelling begins with the removal of an acyl chain to form 1-monolysocardiolipin (1-MLCL) via the lipase Cld1p. This is followed by the enzyme Taz1p transferring an acyl chain from a phospholipid (e.g. phosphatidylcholine) to reform cardiolipin.

Reactions:
1. Hydrogen Ion + Glycerone phosphate + NADPH => NADP + Glycerol 3-phosphate
2. (2E)-Hexadecenoyl-CoA + Glycerol 3-phosphate => Coenzyme A + 1-palmitoylglycerol 3-phosphate; catalysed by Glycerol-3-phosphate O-acyltransferase (GPT2, SCT1)
3. Palmityl-CoA + 1-palmitoylglycerol 3-phosphate => Coenzyme A + PA(14:1(11Z)/16:1(11Z)); catalysed by oleoyl-CoA: lysophosphatidate acyltransferase (LOA1, ALE1, TGL4, SLC1, TGL5)
4. Transport: PA(14:1(11Z)/16:1(11Z)) [Endoplasmic Reticulum] => PA(14:1(11Z)/16:1(11Z)) [Mitochondrial Outer Membrane]; transporter: ERMES COMPLEX (MMM1, MDM12, MDM10, MDM34)
5. Transport: PA(14:1(11Z)/16:1(11Z)) [Mitochondrial Outer Membrane] => PA(14:1(11Z)/16:1(11Z)) [Inner Membrane]; transporter: Ups1/Mdm35p heterodimer (UPS1, MDM35)
6. Cytidine triphosphate + Hydrogen Ion + PA(14:1(11Z)/16:1(11Z)) => CDP-DG(14:1(11Z)/16:1(11Z)) + Pyrophosphate; catalysed by Phosphatidate cytidylyltransferase (CDS1, TAM41); EC 2.7.7.41
7. CDP-DG(14:1(11Z)/16:1(11Z)) + Glycerol 3-phosphate => Cytidine monophosphate + Hydrogen Ion + PGP(14:1(11Z)/16:1(11Z)); catalysed by CDP-diacylglycerol--glycerol-3-phosphate 3-phosphatidyltransferase (PGS1); EC 2.7.8.5
8. Water + PGP(14:1(11Z)/16:1(11Z)) => PG(14:1(11Z)/16:1(11Z)) + Phosphate; catalysed by Phosphatidylglycerophosphatase GEP4, mitochondrial (GEP4); EC 3.1.3.27
9. PG(14:1(11Z)/16:1(11Z)) + CDP-DG(16:1(9Z)/24:1(9Z)) => Cytidine monophosphate + Hydrogen Ion + CL(14:1(11Z)/16:1(11Z)/16:1(9Z)/24:1(9Z)); catalysed by Cardiolipin synthase (CMP-forming) (CRD1); EC 2.7.8.41
10. CL(14:1(11Z)/16:1(11Z)/16:1(9Z)/24:1(9Z)) => CL(14:1(11Z)/16:1(11Z)/16:1(9Z)/24:1(9Z)) (the change is not specified)
11. CL(14:1(11Z)/16:1(11Z)/16:1(9Z)/24:1(9Z)) => 1-MLCL(0:0/16:0/16:0/16:0); catalysed by lipase Cldp1 (CENPK1137D_3078)
12. 1-MLCL(0:0/16:0/16:0/16:0) => 2-MLCL(16:0/16:0/16:0/0:0)
13. 2-MLCL(16:0/16:0/16:0/0:0) => 2-MLCL(16:0/16:0/16:0/0:0) (the change is not specified)
14. 2-MLCL(16:0/16:0/16:0/0:0) => CL(14:1(11Z)/16:1(11Z)/16:1(9Z)/24:1(9Z)); catalysed by transacylase Taz1p (CENPK1137D_1833)

Proteins:
Glycerol-3-phosphate O-acyltransferase 2 (GPT2, P36148); Glycerol-3-phosphate O-acyltransferase 1 (SCT1, P32784); acyl-CoA:lyso-phospholipid acyltransferase (ALE1, Q08548); Probable 1-acyl-sn-glycerol-3-phosphate acyltransferase (SLC1, P33333); Lipase 4 (TGL4, P36165); Lysophosphatidic acid:oleoyl-CoA acyltransferase 1 (LOA1, Q06508); Lipase 5 (TGL5, Q12043); CDP-diacylglycerol--glycerol-3-phosphate 3-phosphatidyltransferase (PGS1, P25578); Phosphatidate cytidylyltransferase, mitochondrial (TAM41, P53230); Phosphatidylglycerophosphatase GEP4, mitochondrial (GEP4, P38812); Protein UPS1, mitochondrial (UPS1, Q05776); Mitochondrial distribution and morphology protein 34 (MDM34, P53083); Phosphatidate cytidylyltransferase (CDS1, P38221); Mitochondrial distribution and morphology protein 35 (MDM35, O60200); Maintenance of mitochondrial morphology protein 1 (MMM1, P41800); Mitochondrial distribution and morphology protein 10 (MDM10, P18409); Mitochondrial distribution and morphology protein 12 (MDM12, Q92328); Cardiolipin synthase (CMP-forming) (CRD1, Q07560); lipase Cldp1 (CENPK1137D_3078, N1P9W4); transacylase Taz1p (CENPK1137D_1833, N1NWI7)

Metabolites:
(2E)-Hexadecenoyl-CoA; 1-MLCL(0:0/16:0/16:0/16:0); 1-palmitoylglycerol 3-phosphate; 2-MLCL(16:0/16:0/16:0/0:0); CDP-DG(14:1(11Z)/16:1(11Z)); CDP-DG(16:1(9Z)/24:1(9Z)); CL(14:1(11Z)/16:1(11Z)/16:1(9Z)/24:1(9Z)); Coenzyme A; Cytidine monophosphate; Cytidine triphosphate; Glycerol 3-phosphate; Glycerone phosphate; Hydrogen Ion; NADP; NADPH; PA(14:1(11Z)/16:1(11Z)); PG(14:1(11Z)/16:1(11Z)); PGP(14:1(11Z)/16:1(11Z)); Palmityl-CoA; Phosphate; Pyrophosphate; Water